One subsystem of HepG2_ecModel_protConstrained (SysBioChalmers/EnzymeConstrained_humanModels), a genome-scale metabolic model of an organism or community that the file does not name: 15144 reactions and 1271 genes (part 55 of 68).
The model file names no subsystems; reactions are grouped by the subsystem or pathway that their identifiers have in BiGG, VMH, KEGG or MetaCyc, so a group may be only a fragment of its pathway.

reaction | equation | compartment | EC | gene rule | PMID
draw_prot_P80192 | 121.894 prot_pool [peroxisome] → prot_P80192 [extracellular] | several | - | MAP3K9 | -
(No1) | pmet_HMR_9577 [cytosol] + 0.00106838 prot_P80192 [extracellular] → ADP [cytosol] + phosphoprotein [cytosol] | several | - | - | -
draw_prot_P83881 | 12.4406 prot_pool [peroxisome] → prot_P83881 [extracellular] | several | - | RPL36A | -
draw_prot_P83916 | 21.4174 prot_pool [peroxisome] → prot_P83916 [extracellular] | several | - | CBX1 | -
(No7) | pmet_HMR_0030 [cytosol] + 6.61376e-11 prot_P83916 [extracellular] → activation-ppara [nucleus] | several | - | - | -
draw_prot_P98198 | 137.439 prot_pool [peroxisome] → prot_P98198 [extracellular] | several | - | ATP8B2 | -
(No83) | pmet_HMR_6916 [mitochondria] + 2.17865e-06 prot_P98198 [extracellular] → ATP [mitochondria] + 4 H+ [mitochondria] + H2O [mitochondria] | several | - | - | -
draw_prot_Q00526 | 35.0454 prot_pool [peroxisome] → prot_Q00526 [extracellular] | several | - | CDK3 | -
(No270) | pmet_HMR_9577 [cytosol] + 0.000992063 prot_Q00526 [extracellular] → ADP [cytosol] + phosphoprotein [cytosol] | several | - | - | -
draw_prot_Q00532 | 41.6709 prot_pool [peroxisome] → prot_Q00532 [extracellular] | several | - | CDKL1 | -
(No56) | pmet_HMR_9577 [cytosol] + 0.000992063 prot_Q00532 [extracellular] → ADP [cytosol] + phosphoprotein [cytosol] | several | - | - | -
draw_prot_Q00536 | 55.7152 prot_pool [peroxisome] → prot_Q00536 [extracellular] | several | - | CDK16 | -
(No63) | pmet_HMR_9577 [cytosol] + 0.000992063 prot_Q00536 [extracellular] → ADP [cytosol] + phosphoprotein [cytosol] | several | - | - | -
draw_prot_Q00973 | 58.882 prot_pool [peroxisome] → prot_Q00973 [extracellular] | several | - | B4GALNT1 | -
(No1) | LacCer pool [Golgi apparatus] + UDP-N-acetyl-D-galactosamine [Golgi apparatus] + 3.04181e-08 prot_Q00973 [extracellular] → GA2 [Golgi apparatus] + UDP [Golgi apparatus] | several | - | B4GALNT1 | -
(No1) | CMP-N-acetylneuraminate [Golgi apparatus] + GA2 [Golgi apparatus] + 0.00047081 prot_Q9UJ37 [extracellular] → CMP [Golgi apparatus] + GM2alpha [Golgi apparatus] | several | - | ST6GALNAC2 | -
(No1) | GM2alpha [Golgi apparatus] + UDP-galactose [Golgi apparatus] + 0.00156937 prot_Q9Y2A9 [extracellular] → GM1alpha [Golgi apparatus] + UDP [Golgi apparatus] | several | - | B3GNT3 | -
(No1) | GM3 [Golgi apparatus] + UDP-N-acetyl-D-galactosamine [Golgi apparatus] + 3.04181e-08 prot_Q00973 [extracellular] → GM2 [Golgi apparatus] + UDP [Golgi apparatus] | several | - | B4GALNT1 | -
(No1) | GD3 [Golgi apparatus] + UDP-N-acetyl-D-galactosamine [Golgi apparatus] + 3.04181e-08 prot_Q00973 [extracellular] → GD2 [Golgi apparatus] + UDP [Golgi apparatus] | several | - | B4GALNT1 | -
draw_prot_Q01813 | 85.5953 prot_pool [peroxisome] → prot_Q01813 [extracellular] | several | - | PFKP | -
(No1) | pmet_HMR_4379 [cytosol] + 7.78089e-07 prot_Q01813 [extracellular] → ADP [cytosol] + fructose-1,6-bisphosphate [cytosol] | several | - | - | -
(No1) | 7.78089e-07 prot_Q01813 [extracellular] + pmet_HMR_4301 [cytosol] → fructose-1,6-bisphosphate [cytosol] + UDP [cytosol] | several | - | - | -
(No1) | 7.78089e-07 prot_Q01813 [extracellular] + pmet_HMR_4774 [cytosol] → CTP [cytosol] + D-tagatose-6-phosphate [cytosol] | several | - | - | -
(No1) | 7.78089e-07 prot_Q01813 [extracellular] + pmet_HMR_4775 [cytosol] → IDP [cytosol] + tagatose-1,6-bisphosphate [cytosol] | several | - | - | -
(No1) | 7.78089e-07 prot_Q01813 [extracellular] + pmet_HMR_4567 [cytosol] → ATP [cytosol] + sedoheptulose-7-phosphate [cytosol] | several | - | - | -
(No1) | 7.78089e-07 prot_Q01813 [extracellular] + pmet_HMR_4568 [cytosol] → sedoheptulose-7-phosphate [cytosol] + UTP [cytosol] | several | - | - | -
(reversible) (No1) | 7.78089e-07 prot_Q01813 [extracellular] + pmet_HMR_4774_REV [cytosol] → CDP [cytosol] + tagatose-1,6-bisphosphate [cytosol] | several | - | - | -
(reversible) (No1) | 7.78089e-07 prot_Q01813 [extracellular] + pmet_HMR_4775_REV [cytosol] → D-tagatose-6-phosphate [cytosol] + ITP [cytosol] | several | - | - | -
(reversible) (No1) | 7.78089e-07 prot_Q01813 [extracellular] + pmet_HMR_4567_REV [cytosol] → ADP [cytosol] + sedoheptulose-1,7-bisphosphate [cytosol] | several | - | - | -
(reversible) (No1) | 7.78089e-07 prot_Q01813 [extracellular] + pmet_HMR_4568_REV [cytosol] → sedoheptulose-1,7-bisphosphate [cytosol] + UDP [cytosol] | several | - | - | -
draw_prot_Q02083 | 40.0657 prot_pool [peroxisome] → prot_Q02083 [extracellular] | several | - | NAAA | -
(No9) | pmet_HMR_5336 [cytosol] + 1.66135e-07 prot_Q02083 [extracellular] → glutamate [cytosol] + glycine [cytosol] + S-[2-carboxy-1-(1H-imidazol-4-yl)ethyl]-L-cysteine [cytosol] | several | - | - | -
(No9) | 1.66135e-07 prot_Q02083 [extracellular] + pmet_HMR_5339 [cytosol] → acetate [cytosol] + S-[2-carboxy-1-(1H-imidazol-4-yl)ethyl]-L-cysteine [cytosol] | several | - | - | -
(No9) | 1.66135e-07 prot_Q02083 [extracellular] + pmet_HMR_5340 [cytosol] → NH4+ [cytosol] + S-[2-carboxy-1-(1H-imidazol-4-yl)ethyl]-3-thiolactate [cytosol] | several | - | - | -
(reversible) (No9) | 1.66135e-07 prot_Q02083 [extracellular] + pmet_HMR_5336_REV [cytosol] → 2 H+ [cytosol] + H2O [cytosol] + S-[2-carboxy-1-(1H-imidazol-4-yl)ethyl]glutathione [cytosol] | several | - | - | -
(reversible) (No9) | 5.86029e-06 prot_Q02083 [extracellular] + pmet_HMR_5339_REV [cytosol] → H2O [cytosol] + N-acetyl-S-[2-carboxy-1-(1H-imidazol-4-yl)ethyl]-L-cysteine [cytosol] | several | - | - | -
draw_prot_Q02156 | 83.673 prot_pool [peroxisome] → prot_Q02156 [extracellular] | several | - | PRKCE | -
(No227) | pmet_HMR_9577 [cytosol] + 2.80584e-05 prot_Q02156 [extracellular] → ADP [cytosol] + phosphoprotein [cytosol] | several | - | - | -
draw_prot_Q02742 | 49.7984 prot_pool [peroxisome] → prot_Q02742 [extracellular] | several | - | GCNT1 | -
(No2) | pmet_HMR_7180 [Golgi apparatus] + 0.42889 prot_Q02742 [extracellular] → G00031 [Golgi apparatus] + UDP [Golgi apparatus] | several | - | - | -
(No2) | 0.42889 prot_Q02742 [extracellular] + pmet_HMR_7440 [Golgi apparatus] → core 2 [Golgi apparatus] + UDP [Golgi apparatus] | several | - | - | -
draw_prot_Q02779 | 103.694 prot_pool [peroxisome] → prot_Q02779 [extracellular] | several | - | MAP3K10 | -
(No130) | pmet_HMR_9577 [cytosol] + 0.00106838 prot_Q02779 [extracellular] → ADP [cytosol] + phosphoprotein [cytosol] | several | - | - | -
draw_prot_Q03393 | 16.3855 prot_pool [peroxisome] → prot_Q03393 [extracellular] | several | - | PTS | -
draw_prot_Q04771 | 57.1524 prot_pool [peroxisome] → prot_Q04771 [extracellular] | several | - | ACVR1 | -
(No101) | pmet_HMR_9577 [cytosol] + 2.80584e-05 prot_Q04771 [extracellular] → ADP [cytosol] + phosphoprotein [cytosol] | several | - | - | -
draw_prot_Q05397 | 119.232 prot_pool [peroxisome] → prot_Q05397 [extracellular] | several | - | PTK2 | -
(No49) | pmet_HMR_7617 [cytosol] + 5.05051e-06 prot_Q05397 [extracellular] → tyrosine-phosphate [cytosol] + ADP [cytosol] | several | - | - | -
draw_prot_Q05513 | 67.6594 prot_pool [peroxisome] → prot_Q05513 [extracellular] | several | - | PRKCZ | -
(No23) | pmet_HMR_9577 [cytosol] + 2.80584e-05 prot_Q05513 [extracellular] → ADP [cytosol] + phosphoprotein [cytosol] | several | - | - | -
draw_prot_Q05639 | 50.4696 prot_pool [peroxisome] → prot_Q05639 [extracellular] | several | - | EEF1A2 | -
draw_prot_Q05932 | 64.6087 prot_pool [peroxisome] → prot_Q05932 [extracellular] | several | - | FPGS | -
draw_prot_Q06055 | 14.6371 prot_pool [peroxisome] → prot_Q06055 [extracellular] | several | - | ATP5G2 | -
(No71) | pmet_HMR_6916 [mitochondria] + 1.16713e-06 prot_Q06055 [extracellular] → ATP [mitochondria] + 4 H+ [mitochondria] + H2O [mitochondria] | several | - | - | -
draw_prot_Q06124 | 68.4355 prot_pool [peroxisome] → prot_Q06124 [extracellular] | several | - | PTPN11 | -
(No53) | pmet_HMR_7618 [cytosol] + 1.07666e-06 prot_Q06124 [extracellular] → L-tyrosine [cytosol] + Pi [cytosol] | several | - | - | -
draw_prot_Q06136 | 36.1868 prot_pool [peroxisome] → prot_Q06136 [extracellular] | several | - | KDSR | -
draw_prot_Q07002 | 54.1796 prot_pool [peroxisome] → prot_Q07002 [extracellular] | several | - | CDK18 | -
(No107) | pmet_HMR_9577 [cytosol] + 0.000992063 prot_Q07002 [extracellular] → ADP [cytosol] + phosphoprotein [cytosol] | several | - | - | -
draw_prot_Q07326 | 24.8893 prot_pool [peroxisome] → prot_Q07326 [extracellular] | several | - | PIGF | -
(No1) | pmet_HMR_8393 [endoplasmic reticulum] + 2.89352e-08 prot_Q07326 [extracellular] → 1,2-diacylglycerol-LD-PE pool [endoplasmic reticulum] + em3gacpail heparan sulfate [endoplasmic reticulum] | several | - | - | -
(No1) | 2.89352e-08 prot_Q07326 [extracellular] + pmet_HMR_8395 [endoplasmic reticulum] → 1,2-diacylglycerol-LD-PE pool [endoplasmic reticulum] + emem2gacpail heparan sulfate [endoplasmic reticulum] | several | - | - | -
(No1) | 2.89352e-08 prot_Q07326 [extracellular] + pmet_HMR_8396 [endoplasmic reticulum] → 1,2-diacylglycerol-LD-PE pool [endoplasmic reticulum] + em2emgacpail heparan sulfate [endoplasmic reticulum] | several | - | - | -
(No1) | 2.89352e-08 prot_Q07326 [extracellular] + pmet_HMR_8398 [endoplasmic reticulum] → 1,2-diacylglycerol-LD-PE pool [endoplasmic reticulum] + gpi heparan sulfate [endoplasmic reticulum] | several | - | - | -
(No1) | 2.89352e-08 prot_Q07326 [extracellular] + pmet_HMR_8401 [endoplasmic reticulum] → 1,2-diacylglycerol-LD-PE pool [endoplasmic reticulum] + mem2emgacpail heparan sulfate [endoplasmic reticulum] | several | - | - | -
draw_prot_Q07912 | 114.568 prot_pool [peroxisome] → prot_Q07912 [extracellular] | several | - | TNK2 | -
(No5) | pmet_HMR_7617 [cytosol] + 5.05051e-06 prot_Q07912 [extracellular] → tyrosine-phosphate [cytosol] + ADP [cytosol] | several | - | - | -
draw_prot_Q07973 | 58.8747 prot_pool [peroxisome] → prot_Q07973 [extracellular] | several | - | CYP24A1 | -
(No1) | calcidiol [cytosol] + H+ [cytosol] + NADPH [cytosol] + O2 [cytosol] + 0.0396825 prot_Q07973 [extracellular] → (24R)-24,25-dihydroxycalciol [cytosol] + H2O [cytosol] + NADP+ [cytosol] | several | - | CYP24A1 | -
(No1) | (24R)-24,25-dihydroxycalciol [cytosol] + H+ [cytosol] + NADH [cytosol] + O2 [cytosol] + 0.0396825 prot_Q07973 [extracellular] → calcitetrol [cytosol] + H2O [cytosol] + NAD+ [cytosol] | several | - | CYP24A1 | -
(No1) | calcitetrol [cytosol] + NADPH [cytosol] + O2 [cytosol] + 1.17702e-05 prot_Q9Y2Z9 [extracellular] → 24-oxo-1alpha,25-dihydroxyvitamin D3 [cytosol] + H+ [cytosol] + H2O [cytosol] + NADP+ [cytosol] | several | - | COQ6 | -
(No1) | 24-oxo-1alpha,25-dihydroxyvitamin D3 [cytosol] + H+ [cytosol] + NADPH [cytosol] + O2 [cytosol] + 1.17702e-05 prot_Q9Y2Z9 [extracellular] → 24-oxo-1alpha,23,25-trihydroxyvitamin D3 [cytosol] + H2O [cytosol] + NADP+ [cytosol] | several | - | COQ6 | -
draw_prot_Q08345 | 101.127 prot_pool [peroxisome] → prot_Q08345 [extracellular] | several | - | DDR1 | -
(No59) | pmet_HMR_7617 [cytosol] + 5.05051e-06 prot_Q08345 [extracellular] → tyrosine-phosphate [cytosol] + ADP [cytosol] | several | - | - | -
draw_prot_Q08477 | 59.8464 prot_pool [peroxisome] → prot_Q08477 [extracellular] | several | - | CYP4F3 | -
(No3) | pmet_HMR_2553 [cytosol] + 9.10747e-06 prot_Q08477 [extracellular] → 20-hydroxy-LTB5 [cytosol] + H2O [cytosol] + NADP+ [cytosol] | several | - | - | -
(No3) | 9.10747e-06 prot_Q08477 [extracellular] + pmet_HMR_2555 [endoplasmic reticulum] → 20-hydroxy-LTB5 [endoplasmic reticulum] + H2O [endoplasmic reticulum] + NADP+ [endoplasmic reticulum] | several | - | - | -
(No3) | 9.10747e-06 prot_Q08477 [extracellular] + pmet_HMR_0969 [cytosol] → 20-hydroxy-5S-HETE [cytosol] + H2O [cytosol] + NADP+ [cytosol] | several | - | - | -
(No3) | 9.10747e-06 prot_Q08477 [extracellular] + pmet_HMR_0981 [cytosol] → 5,12,20-TriHETE [cytosol] + H2O [cytosol] + NADP+ [cytosol] | several | - | - | -
(No3) | 9.10747e-06 prot_Q08477 [extracellular] + pmet_HMR_1059 [cytosol] → 20-OH-hepoxilin A3 [cytosol] + H2O [cytosol] + NADP+ [cytosol] | several | - | - | -
(No3) | 9.10747e-06 prot_Q08477 [extracellular] + pmet_HMR_1061 [endoplasmic reticulum] → 20-OH-hepoxilin A3 [endoplasmic reticulum] + H2O [endoplasmic reticulum] + NADP+ [endoplasmic reticulum] | several | - | - | -
(No3) | 9.10747e-06 prot_Q08477 [extracellular] + pmet_HMR_1071 [cytosol] → 12,20-diHETE [cytosol] + H2O [cytosol] + NADP+ [cytosol] | several | - | - | -
(No3) | 9.10747e-06 prot_Q08477 [extracellular] + pmet_HMR_1072 [endoplasmic reticulum] → 12,20-diHETE [endoplasmic reticulum] + H2O [endoplasmic reticulum] + NADP+ [endoplasmic reticulum] | several | - | - | -
(No3) | 9.10747e-06 prot_Q08477 [extracellular] + pmet_HMR_1107 [cytosol] → 12-oxo-20-hydroxy-LTB4 [cytosol] + H2O [cytosol] + NADP+ [cytosol] | several | - | - | -
(No3) | 9.10747e-06 prot_Q08477 [extracellular] + pmet_HMR_1108 [endoplasmic reticulum] → 12-oxo-20-hydroxy-LTB4 [endoplasmic reticulum] + H2O [endoplasmic reticulum] + NADP+ [endoplasmic reticulum] | several | - | - | -
(No3) | 9.10747e-06 prot_Q08477 [extracellular] + pmet_HMR_1109 [cytosol] → 12-oxo-20-dihydroxy-LTB4 [cytosol] + H2O [cytosol] + NADP+ [cytosol] | several | - | - | -
(No3) | 9.10747e-06 prot_Q08477 [extracellular] + pmet_HMR_1110 [endoplasmic reticulum] → 12-oxo-20-dihydroxy-LTB4 [endoplasmic reticulum] + H2O [endoplasmic reticulum] + NADP+ [endoplasmic reticulum] | several | - | - | -
(No3) | 9.10747e-06 prot_Q08477 [extracellular] + pmet_HMR_1111 [cytosol] → 12-oxo-20-trihydroxy-LTB4 [cytosol] + H2O [cytosol] + NADP+ [cytosol] | several | - | - | -
(No3) | 9.10747e-06 prot_Q08477 [extracellular] + pmet_HMR_1112 [endoplasmic reticulum] → 12-oxo-20-trihydroxy-LTB4 [endoplasmic reticulum] + H2O [endoplasmic reticulum] + NADP+ [endoplasmic reticulum] | several | - | - | -
(No3) | 9.10747e-06 prot_Q08477 [extracellular] + pmet_HMR_1126 [cytosol] → 20-OH-LTB4 [cytosol] + H2O [cytosol] + NADP+ [cytosol] | several | - | - | -
(No3) | 9.10747e-06 prot_Q08477 [extracellular] + pmet_HMR_1127 [mitochondria] → 20-OH-LTB4 [mitochondria] + H2O [mitochondria] + NADP+ [mitochondria] | several | - | - | -
(No3) | 9.10747e-06 prot_Q08477 [extracellular] + pmet_HMR_1128 [endoplasmic reticulum] → 20-OH-LTB4 [endoplasmic reticulum] + H2O [endoplasmic reticulum] + NADP+ [endoplasmic reticulum] | several | - | - | -
(No3) | 9.10747e-06 prot_Q08477 [extracellular] + pmet_HMR_1137 [cytosol] → 20-dihydroxy-LTB4 [cytosol] + H2O [cytosol] + NADP+ [cytosol] | several | - | - | -
(No3) | 9.10747e-06 prot_Q08477 [extracellular] + pmet_HMR_1138 [endoplasmic reticulum] → 20-dihydroxy-LTB4 [endoplasmic reticulum] + H2O [endoplasmic reticulum] + NADP+ [endoplasmic reticulum] | several | - | - | -
(No3) | 9.10747e-06 prot_Q08477 [extracellular] + pmet_HMR_1139 [cytosol] → 20-trihydroxy-LTB4 [cytosol] + H2O [cytosol] + NADP+ [cytosol] | several | - | - | -
(No3) | 9.10747e-06 prot_Q08477 [extracellular] + pmet_HMR_1140 [endoplasmic reticulum] → 20-trihydroxy-LTB4 [endoplasmic reticulum] + H2O [endoplasmic reticulum] + NADP+ [endoplasmic reticulum] | several | - | - | -
(No3) | 9.10747e-06 prot_Q08477 [extracellular] + pmet_HMR_1234 [cytosol] → 20-OH-10,11-dihydro-LTB4 [cytosol] + H2O [cytosol] + NADP+ [cytosol] | several | - | - | -
(No3) | 9.10747e-06 prot_Q08477 [extracellular] + pmet_HMR_1235 [endoplasmic reticulum] → 20-OH-10,11-dihydro-LTB4 [endoplasmic reticulum] + H2O [endoplasmic reticulum] + NADP+ [endoplasmic reticulum] | several | - | - | -
(No3) | 9.10747e-06 prot_Q08477 [extracellular] + pmet_HMR_1236 [cytosol] → 10,11-dihydro-20-dihydroxy-LTB4 [cytosol] + H2O [cytosol] + NADP+ [cytosol] | several | - | - | -
(No3) | 9.10747e-06 prot_Q08477 [extracellular] + pmet_HMR_1237 [endoplasmic reticulum] → 10,11-dihydro-20-dihydroxy-LTB4 [endoplasmic reticulum] + H2O [endoplasmic reticulum] + NADP+ [endoplasmic reticulum] | several | - | - | -
(No3) | 9.10747e-06 prot_Q08477 [extracellular] + pmet_HMR_1238 [cytosol] → 10,11-dihydro-20-trihydroxy-LTB4 [cytosol] + H2O [cytosol] + NADP+ [cytosol] | several | - | - | -
(No3) | 9.10747e-06 prot_Q08477 [extracellular] + pmet_HMR_1239 [endoplasmic reticulum] → 10,11-dihydro-20-trihydroxy-LTB4 [endoplasmic reticulum] + H2O [endoplasmic reticulum] + NADP+ [endoplasmic reticulum] | several | - | - | -
(No3) | 9.10747e-06 prot_Q08477 [extracellular] + pmet_HMR_6426 [cytosol] → 13-hydroxy-alpha-tocotrienol [cytosol] + H2O [cytosol] + NADP+ [cytosol] | several | - | - | -
(No3) | 9.10747e-06 prot_Q08477 [extracellular] + pmet_HMR_6427 [endoplasmic reticulum] → 13-hydroxy-alpha-tocotrienol [endoplasmic reticulum] + H2O [endoplasmic reticulum] + NADP+ [endoplasmic reticulum] | several | - | - | -
(No3) | 9.10747e-06 prot_Q08477 [extracellular] + pmet_HMR_6428 [cytosol] → 13-carboxy-alpha-tocotrienol [cytosol] + H+ [cytosol] + H2O [cytosol] + NADP+ [cytosol] | several | - | - | -
(No3) | 9.10747e-06 prot_Q08477 [extracellular] + pmet_HMR_6429 [endoplasmic reticulum] → 13-carboxy-alpha-tocotrienol [endoplasmic reticulum] + H+ [endoplasmic reticulum] + H2O [endoplasmic reticulum] + NADP+ [endoplasmic reticulum] | several | - | - | -
(No3) | 9.10747e-06 prot_Q08477 [extracellular] + pmet_HMR_6441 [cytosol] → 13-hydroxy-gamma-tocotrienol [cytosol] + H2O [cytosol] + NADP+ [cytosol] | several | - | - | -
(No3) | 9.10747e-06 prot_Q08477 [extracellular] + pmet_HMR_6442 [endoplasmic reticulum] → 13-hydroxy-gamma-tocotrienol [endoplasmic reticulum] + H2O [endoplasmic reticulum] + NADP+ [endoplasmic reticulum] | several | - | - | -
(No3) | 9.10747e-06 prot_Q08477 [extracellular] + pmet_HMR_6443 [cytosol] → 13-carboxy-gamma-tocotrienol [cytosol] + H+ [cytosol] + H2O [cytosol] + NADP+ [cytosol] | several | - | - | -
(No3) | 9.10747e-06 prot_Q08477 [extracellular] + pmet_HMR_6444 [endoplasmic reticulum] → 13-carboxy-gamma-tocotrienol [endoplasmic reticulum] + H+ [endoplasmic reticulum] + H2O [endoplasmic reticulum] + NADP+ [endoplasmic reticulum] | several | - | - | -
(No3) | 9.10747e-06 prot_Q08477 [extracellular] + pmet_HMR_6464 [cytosol] → 13-hydroxy-gamma-tocopherol [cytosol] + H2O [cytosol] + NADP+ [cytosol] | several | - | - | -
(No3) | 9.10747e-06 prot_Q08477 [extracellular] + pmet_HMR_6465 [endoplasmic reticulum] → 13-hydroxy-gamma-tocopherol [endoplasmic reticulum] + H2O [endoplasmic reticulum] + NADP+ [endoplasmic reticulum] | several | - | - | -
(No3) | 9.10747e-06 prot_Q08477 [extracellular] + pmet_HMR_6466 [cytosol] → 13-carboxy-gamma-tocopherol [cytosol] + H+ [cytosol] + H2O [cytosol] + NADP+ [cytosol] | several | - | - | -
(No3) | 9.10747e-06 prot_Q08477 [extracellular] + pmet_HMR_6467 [endoplasmic reticulum] → 13-carboxy-gamma-tocopherol [endoplasmic reticulum] + H+ [endoplasmic reticulum] + H2O [endoplasmic reticulum] + NADP+ [endoplasmic reticulum] | several | - | - | -
(No3) | 9.10747e-06 prot_Q08477 [extracellular] + pmet_HMR_6476 [cytosol] → 13-hydroxy-alpha-tocopherol [cytosol] + H2O [cytosol] + NADP+ [cytosol] | several | - | - | -
(No3) | 9.10747e-06 prot_Q08477 [extracellular] + pmet_HMR_6477 [endoplasmic reticulum] → 13-hydroxy-alpha-tocopherol [endoplasmic reticulum] + H2O [endoplasmic reticulum] + NADP+ [endoplasmic reticulum] | several | - | - | -
(No3) | 9.10747e-06 prot_Q08477 [extracellular] + pmet_HMR_6478 [cytosol] → 13-carboxy-alpha-tocopherol [cytosol] + H+ [cytosol] + H2O [cytosol] + NADP+ [cytosol] | several | - | - | -
(No3) | 9.10747e-06 prot_Q08477 [extracellular] + pmet_HMR_6479 [endoplasmic reticulum] → 13-carboxy-alpha-tocopherol [endoplasmic reticulum] + H+ [endoplasmic reticulum] + H2O [endoplasmic reticulum] + NADP+ [endoplasmic reticulum] | several | - | - | -
draw_prot_Q09013 | 69.3847 prot_pool [peroxisome] → prot_Q09013 [extracellular] | several | - | DMPK | -
(No70) | pmet_HMR_9577 [cytosol] + 1.73611 prot_Q09013 [extracellular] → ADP [cytosol] + phosphoprotein [cytosol] | several | - | - | -
draw_prot_Q0VAA5 | 34.777 prot_pool [peroxisome] → prot_Q0VAA5 [extracellular] | several | - | PLCXD2 | -
(No7) | pmet_HMR_0663 [cytosol] + 3.20513e-07 prot_Q0VAA5 [extracellular] → 1,2-diacylglycerol-LD-PI pool [cytosol] + inositol-1-phosphate [cytosol] | several | - | - | -
(No7) | 3.20513e-07 prot_Q0VAA5 [extracellular] + pmet_HMR_6559 [cytosol] → 1,2-diacylglycerol-LD-TAG pool [cytosol] + D-myo-inositol-1,4,5-trisphosphate [cytosol] | several | - | - | -
(No7) | 3.20513e-07 prot_Q0VAA5 [extracellular] + pmet_HMR_8822 [cytosol] → 1,2-diacylglycerol-LD-TAG pool [cytosol] + 1D-myo-inositol-1,4-bisphosphate [cytosol] | several | - | - | -
(No7) | 3.20513e-07 prot_Q0VAA5 [extracellular] + pmet_HMR_8832 [cytosol] → 1,2-diacylglycerol-LD-TAG pool [cytosol] + inositol-1-phosphate [cytosol] | several | - | - | -
draw_prot_Q10981 | 39.0168 prot_pool [peroxisome] → prot_Q10981 [extracellular] | several | - | FUT2 | -
(No2) | pmet_HMR_0898 [cytosol] + 0.0396825 prot_Q10981 [extracellular] → GDP [cytosol] + VI2Fuc-nLc6 [cytosol] | several | - | - | -
(No2) | 0.0396825 prot_Q10981 [extracellular] + pmet_HMR_8262 [Golgi apparatus] → GDP [Golgi apparatus] + type I H glycolipid [Golgi apparatus] | several | - | - | -
(No2) | 0.0396825 prot_Q10981 [extracellular] + pmet_HMR_8280 [Golgi apparatus] → GDP [Golgi apparatus] + type II H glycolipid [Golgi apparatus] | several | - | - | -
draw_prot_Q11203 | 42.1705 prot_pool [peroxisome] → prot_Q11203 [extracellular] | several | - | ST3GAL3 | -
(No2) | pmet_HMR_7335 [Golgi apparatus] + 8.68056e-06 prot_Q11203 [extracellular] → CMP [Golgi apparatus] + keratan sulfate I biosynthesis, precursor 1 [Golgi apparatus] | several | - | - | -
(No2) | 8.68056e-06 prot_Q11203 [extracellular] + pmet_HMR_8318 [Golgi apparatus] → acngalacglcgalgluside heparan sulfate [Golgi apparatus] + CMP [Golgi apparatus] | several | - | - | -
draw_prot_Q11206 | 38.0451 prot_pool [peroxisome] → prot_Q11206 [extracellular] | several | - | ST3GAL4 | -
(No2) | pmet_HMR_7171 [Golgi apparatus] + 0.00047081 prot_Q11206 [extracellular] → CMP [Golgi apparatus] + sialyl-T antigen [Golgi apparatus] | several | - | - | -
(No2) | 0.00047081 prot_Q11206 [extracellular] + pmet_HMR_8155 [Golgi apparatus] → CMP [Golgi apparatus] + sialyl-galactosylgloboside [Golgi apparatus] | several | - | - | -
(No2) | 0.00047081 prot_Q11206 [extracellular] + pmet_HMR_8167 [Golgi apparatus] → CMP [Golgi apparatus] + GM1b [Golgi apparatus] | several | - | - | -
(No2) | 0.00047081 prot_Q11206 [extracellular] + pmet_HMR_8188 [Golgi apparatus] → CMP [Golgi apparatus] + GD1a [Golgi apparatus] | several | - | - | -
(No2) | 0.00047081 prot_Q11206 [extracellular] + pmet_HMR_8189 [Golgi apparatus] → CMP [Golgi apparatus] + GT1b [Golgi apparatus] | several | - | - | -
(No2) | 0.00047081 prot_Q11206 [extracellular] + pmet_HMR_0817 [cytosol] → CMP [cytosol] + GM1b [cytosol] | several | - | - | -
(No2) | 0.00047081 prot_Q11206 [extracellular] + pmet_HMR_0837 [cytosol] → CMP [cytosol] + GD1a [cytosol] | several | - | - | -
(No2) | 0.00047081 prot_Q11206 [extracellular] + pmet_HMR_0844 [cytosol] → CMP [cytosol] + GT1b [cytosol] | several | - | - | -
(No2) | 0.00047081 prot_Q11206 [extracellular] + pmet_HMR_0812 [cytosol] → CMP [cytosol] + monosialylgalactosylgloboside [cytosol] | several | - | - | -
(No1) | 0.00047081 prot_Q11206 [extracellular] + pmet_HMR_7335 [Golgi apparatus] → CMP [Golgi apparatus] + keratan sulfate I biosynthesis, precursor 1 [Golgi apparatus] | several | - | - | -
(No2) | 0.00047081 prot_Q11206 [extracellular] + pmet_HMR_7442 [Golgi apparatus] → CMP [Golgi apparatus] + keratan sulfate II biosynthesis, precursor 1 [Golgi apparatus] | several | - | - | -
(No2) | 0.00047081 prot_Q11206 [extracellular] + pmet_HMR_7472 [Golgi apparatus] → CMP [Golgi apparatus] + keratan sulfate II (core 4-linked), biosynthesis, precursor 2 [Golgi apparatus] | several | - | - | -
(No1) | 0.00047081 prot_Q11206 [extracellular] + pmet_HMR_8318 [Golgi apparatus] → acngalacglcgalgluside heparan sulfate [Golgi apparatus] + CMP [Golgi apparatus] | several | - | - | -
draw_prot_Q12794 | 48.3678 prot_pool [peroxisome] → prot_Q12794 [extracellular] | several | - | HYAL1 | -
(No3) | pmet_HMR_7503 [lysosome] + 2.09657e-06 prot_Q12794 [extracellular] → chondroitin sulfate A (GalNAc4S-GlcA), degradation product 2 [lysosome] + N-acetylgalactosamine [lysosome] + sulfate [lysosome] | several | - | - | -
(No3) | 2.09657e-06 prot_Q12794 [extracellular] + pmet_HMR_7507 [lysosome] → chondroitin sulfate A (GalNAc4S-GlcA), degradation product 5 [lysosome] + N-acetylgalactosamine [lysosome] | several | - | - | -
(No3) | 2.09657e-06 prot_Q12794 [extracellular] + pmet_HMR_7515 [lysosome] → chondroitin sulfate B - dermatan sulfate (IdoA2S-GalNAc4S), degradation product 2 [lysosome] + N-acetylgalactosamine [lysosome] + sulfate [lysosome] | several | - | - | -
(No3) | 2.09657e-06 prot_Q12794 [extracellular] + pmet_HMR_7559 [lysosome] → chondroitin sulfate E (GalNAc4,6diS-GlcA), degradation product 3 [lysosome] + N-acetylgalactosamine [lysosome] + 2 sulfate [lysosome] | several | - | - | -
(No3) | 2.09657e-06 prot_Q12794 [extracellular] + pmet_HMR_7565 [lysosome] → chondroitin sulfate E (GalNAc4,6diS-GlcA), degradation product 6 [lysosome] + sulfate [lysosome] | several | - | - | -
draw_prot_Q12851 | 91.5553 prot_pool [peroxisome] → prot_Q12851 [extracellular] | several | - | MAP4K2 | -
(No218) | pmet_HMR_9577 [cytosol] + 1.73611 prot_Q12851 [extracellular] → ADP [cytosol] + phosphoprotein [cytosol] | several | - | - | -
draw_prot_Q12873 | 226.59 prot_pool [peroxisome] → prot_Q12873 [extracellular] | several | - | CHD3 | -
(No113) | pmet_HMR_6916 [mitochondria] + 8.16993e-06 prot_Q12873 [extracellular] → ATP [mitochondria] + 4 H+ [mitochondria] + H2O [mitochondria] | several | - | - | -
draw_prot_Q12887 | 48.9098 prot_pool [peroxisome] → prot_Q12887 [extracellular] | several | - | COX10 | -
(No1) | pmet_HMR_5337 [cytosol] + 2.02758e-07 prot_Q12887 [extracellular] → S-[2-carboxy-1-(1H-imidazol-4-yl)ethyl]glutathione [cytosol] | several | - | - | -
(reversible) (No1) | 2.89352e-08 prot_Q12887 [extracellular] + pmet_HMR_5337_REV [cytosol] → GSH [cytosol] + urocanate [cytosol] | several | - | - | -
draw_prot_Q12891 | 53.8596 prot_pool [peroxisome] → prot_Q12891 [extracellular] | several | - | HYAL2 | -
(No2) | pmet_HMR_7503 [lysosome] + 2.09657e-06 prot_Q12891 [extracellular] → chondroitin sulfate A (GalNAc4S-GlcA), degradation product 2 [lysosome] + N-acetylgalactosamine [lysosome] + sulfate [lysosome] | several | - | - | -
(No2) | 2.09657e-06 prot_Q12891 [extracellular] + pmet_HMR_7507 [lysosome] → chondroitin sulfate A (GalNAc4S-GlcA), degradation product 5 [lysosome] + N-acetylgalactosamine [lysosome] | several | - | - | -
(No2) | 2.09657e-06 prot_Q12891 [extracellular] + pmet_HMR_7515 [lysosome] → chondroitin sulfate B - dermatan sulfate (IdoA2S-GalNAc4S), degradation product 2 [lysosome] + N-acetylgalactosamine [lysosome] + sulfate [lysosome] | several | - | - | -
(No2) | 2.09657e-06 prot_Q12891 [extracellular] + pmet_HMR_7559 [lysosome] → chondroitin sulfate E (GalNAc4,6diS-GlcA), degradation product 3 [lysosome] + N-acetylgalactosamine [lysosome] + 2 sulfate [lysosome] | several | - | - | -
(No2) | 2.09657e-06 prot_Q12891 [extracellular] + pmet_HMR_7565 [lysosome] → chondroitin sulfate E (GalNAc4,6diS-GlcA), degradation product 6 [lysosome] + sulfate [lysosome] | several | - | - | -
draw_prot_Q12913 | 145.94 prot_pool [peroxisome] → prot_Q12913 [extracellular] | several | - | PTPRJ | -
(No38) | pmet_HMR_7618 [cytosol] + 1.07666e-06 prot_Q12913 [extracellular] → L-tyrosine [cytosol] + Pi [cytosol] | several | - | - | -
draw_prot_Q12974 | 19.127 prot_pool [peroxisome] → prot_Q12974 [extracellular] | several | - | PTP4A2 | -
(No54) | pmet_HMR_7618 [cytosol] + 1.07666e-06 prot_Q12974 [extracellular] → L-tyrosine [cytosol] + Pi [cytosol] | several | - | - | -
draw_prot_Q13087 | 58.2056 prot_pool [peroxisome] → prot_Q13087 [extracellular] | several | - | PDIA2 | -
(No31) | pmet_HMR_0030 [cytosol] + 0.0163399 prot_Q13087 [extracellular] → activation-ppara [nucleus] | several | - | - | -
draw_prot_Q13163 | 50.1113 prot_pool [peroxisome] → prot_Q13163 [extracellular] | several | - | MAP2K5 | -
(No30) | pmet_HMR_7617 [cytosol] + 0.00326797 prot_Q13163 [extracellular] → tyrosine-phosphate [cytosol] + ADP [cytosol] | several | - | - | -
(No155) | 0.00326797 prot_Q13163 [extracellular] + pmet_HMR_9577 [cytosol] → ADP [cytosol] + phosphoprotein [cytosol] | several | - | - | -
draw_prot_Q13188 | 56.3006 prot_pool [peroxisome] → prot_Q13188 [extracellular] | several | - | STK3 | -
(No69) | pmet_HMR_9577 [cytosol] + 1.73611 prot_Q13188 [extracellular] → ADP [cytosol] + phosphoprotein [cytosol] | several | - | - | -
draw_prot_Q13202 | 65.8267 prot_pool [peroxisome] → prot_Q13202 [extracellular] | several | - | DUSP8 | -
(No56) | pmet_HMR_7618 [cytosol] + 1.07666e-06 prot_Q13202 [extracellular] → L-tyrosine [cytosol] + Pi [cytosol] | several | - | - | -
(No54) | 1.07666e-06 prot_Q13202 [extracellular] + pmet_HMR_9578 [cytosol] → [protein] [cytosol] + Pi [cytosol] | several | - | - | -
draw_prot_Q13233 | 164.469 prot_pool [peroxisome] → prot_Q13233 [extracellular] | several | - | MAP3K1 | -
(No50) | pmet_HMR_9577 [cytosol] + 0.00106838 prot_Q13233 [extracellular] → ADP [cytosol] + phosphoprotein [cytosol] | several | - | - | -
draw_prot_Q13268 | 29.9263 prot_pool [peroxisome] → prot_Q13268 [extracellular] | several | - | DHRS2 | -
(No2) | pmet_HMR_9804 [mitochondria] + 1.10668e-06 prot_Q13268 [extracellular] → H+ [mitochondria] + NADPH [mitochondria] + 3-oxopropionyl-CoA [mitochondria] | several | - | - | -
(No2) | 1.10668e-06 prot_Q13268 [extracellular] + pmet_HMR_1098 [cytosol] → 15-oxo-lipoxin A4 [cytosol] + H+ [cytosol] + NADPH [cytosol] | several | - | - | -
(No2) | 1.55183e-06 prot_Q13268 [extracellular] + pmet_HMR_1813 [endoplasmic reticulum] → 5beta-cholestane-3alpha,7alpha,12alpha,24s,25-pentol [endoplasmic reticulum] + NADP+ [endoplasmic reticulum] | several | - | - | -
(reversible) (No2) | 1.55183e-06 prot_Q13268 [extracellular] + pmet_HMR_9804_REV [mitochondria] → 3-hydroxypropionyl-CoA [mitochondria] + NADP+ [mitochondria] | several | - | - | -
(reversible) (No2) | 1.55183e-06 prot_Q13268 [extracellular] + pmet_HMR_1098_REV [cytosol] → 13,14-dihydro-15-oxo-lipoxin A4 [cytosol] + NADP+ [cytosol] | several | - | - | -
(reversible) (No2) | 1.10668e-06 prot_Q13268 [extracellular] + pmet_HMR_1813_REV [endoplasmic reticulum] → 3alpha,7alpha,12alpha,25-tetrahydroxy-5beta-cholestane-24-one [endoplasmic reticulum] + H+ [endoplasmic reticulum] + NADPH [endoplasmic reticulum] | several | - | - | -
draw_prot_Q13454 | 39.6759 prot_pool [peroxisome] → prot_Q13454 [extracellular] | several | - | TUSC3 | -
(No1) | pmet_HMR_7285 [endoplasmic reticulum] + 0.0241721 prot_Q13454 [extracellular] → (alpha-D-Glucosyl)3-(alpha-D-mannosyl)8-beta-D-mannosyl-diacetylchitobiosyl-L-asparagine (protein) [endoplasmic reticulum] + dolichyl-diphosphate [endoplasmic reticulum] | several | - | - | -
draw_prot_Q13470 | 72.4676 prot_pool [peroxisome] → prot_Q13470 [extracellular] | several | - | TNK1 | -
(No52) | pmet_HMR_7617 [cytosol] + 5.05051e-06 prot_Q13470 [extracellular] → tyrosine-phosphate [cytosol] + ADP [cytosol] | several | - | - | -
draw_prot_Q13488 | 92.9674 prot_pool [peroxisome] → prot_Q13488 [extracellular] | several | - | TCIRG1 | -
draw_prot_Q13555 | 62.6086 prot_pool [peroxisome] → prot_Q13555 [extracellular] | several | - | CAMK2G | -
(No174) | pmet_HMR_9577 [cytosol] + 2.80584e-05 prot_Q13555 [extracellular] → ADP [cytosol] + phosphoprotein [cytosol] | several | - | - | -
draw_prot_Q13572 | 45.6207 prot_pool [peroxisome] → prot_Q13572 [extracellular] | several | - | ITPK1 | -
draw_prot_Q13574 | 124.128 prot_pool [peroxisome] → prot_Q13574 [extracellular] | several | - | DGKZ | -
(No5) | pmet_HMR_0604 [cytosol] + 1.20773e-05 prot_Q13574 [extracellular] → ADP [cytosol] + phosphatidate-LD-TAG pool [cytosol] | several | - | - | -
draw_prot_Q13614 | 73.3805 prot_pool [peroxisome] → prot_Q13614 [extracellular] | several | - | MTMR2 | -
(No3) | pmet_HMR_6545 [cytosol] + 2.86074e-07 prot_Q13614 [extracellular] → 1-phosphatidyl-1D-myo-inositol-3-phosphate [cytosol] + Pi [cytosol] | several | - | - | -
(No3) | 2.86074e-07 prot_Q13614 [extracellular] + pmet_HMR_6547 [cytosol] → PI pool [cytosol] + Pi [cytosol] | several | - | - | -
(No3) | 2.86074e-07 prot_Q13614 [extracellular] + pmet_HMR_6557 [cytosol] → 1-phosphatidyl-1D-myo-inositol-3,4-bisphosphate [cytosol] + Pi [cytosol] | several | - | - | -
(No3) | 2.86074e-07 prot_Q13614 [extracellular] + pmet_HMR_6591 [cytosol] → 1-phosphatidyl-1D-myo-inositol-5-phosphate [cytosol] + Pi [cytosol] | several | - | - | -
draw_prot_Q13615 | 133.618 prot_pool [peroxisome] → prot_Q13615 [extracellular] | several | - | MTMR3 | -
(No13) | pmet_HMR_7618 [cytosol] + 2.86074e-07 prot_Q13615 [extracellular] → L-tyrosine [cytosol] + Pi [cytosol] | several | - | - | -
draw_prot_Q13627 | 85.5831 prot_pool [peroxisome] → prot_Q13627 [extracellular] | several | - | DYRK1A | -
(No40) | pmet_HMR_7617 [cytosol] + 5.29101e-05 prot_Q13627 [extracellular] → tyrosine-phosphate [cytosol] + ADP [cytosol] | several | - | - | -
(No186) | 5.29101e-05 prot_Q13627 [extracellular] + pmet_HMR_9577 [cytosol] → ADP [cytosol] + phosphoprotein [cytosol] | several | - | - | -
draw_prot_Q13705 | 57.7234 prot_pool [peroxisome] → prot_Q13705 [extracellular] | several | - | ACVR2B | -
(No99) | pmet_HMR_9577 [cytosol] + 2.80584e-05 prot_Q13705 [extracellular] → ADP [cytosol] + phosphoprotein [cytosol] | several | - | - | -
draw_prot_Q13873 | 115.2 prot_pool [peroxisome] → prot_Q13873 [extracellular] | several | - | BMPR2 | -
(No263) | pmet_HMR_9577 [cytosol] + 2.80584e-05 prot_Q13873 [extracellular] → ADP [cytosol] + phosphoprotein [cytosol] | several | - | - | -
draw_prot_Q13946 | 55.5046 prot_pool [peroxisome] → prot_Q13946 [extracellular] | several | - | PDE7A | -
(No11) | pmet_HMR_4014 [cytosol] + 4.14594e-05 prot_Q13946 [extracellular] → AMP [cytosol] | several | - | - | -
(No11) | 0.000233427 prot_Q13946 [extracellular] + pmet_HMR_4048 [cytosol] → GMP [cytosol] | several | - | - | -
(No11) | 0.000233427 prot_Q13946 [extracellular] + pmet_HMR_8083 [nucleus] → GMP [nucleus] | several | - | - | -
(No11) | 0.000233427 prot_Q13946 [extracellular] + pmet_HMR_8085 [Golgi apparatus] → GMP [Golgi apparatus] | several | - | - | -
(No11) | 4.14594e-05 prot_Q13946 [extracellular] + pmet_HMR_8087 [Golgi apparatus] → AMP [Golgi apparatus] | several | - | - | -
draw_prot_Q14181 | 65.9472 prot_pool [peroxisome] → prot_Q14181 [extracellular] | several | - | POLA2 | -
(No2) | pmet_HMR_7160 [cytosol] + 0.00677507 prot_Q14181 [extracellular] → DNA [cytosol] + PPi [cytosol] | several | - | - | -
draw_prot_Q14191 | 162.459 prot_pool [peroxisome] → prot_Q14191 [extracellular] | several | - | WRN | -
(No106) | pmet_HMR_6916 [mitochondria] + 8.16993e-06 prot_Q14191 [extracellular] → ATP [mitochondria] + 4 H+ [mitochondria] + H2O [mitochondria] | several | - | - | -
draw_prot_Q14289 | 115.874 prot_pool [peroxisome] → prot_Q14289 [extracellular] | several | - | PTK2B | -
(No27) | pmet_HMR_7617 [cytosol] + 5.05051e-06 prot_Q14289 [extracellular] → tyrosine-phosphate [cytosol] + ADP [cytosol] | several | - | - | -
draw_prot_Q14296 | 61.1043 prot_pool [peroxisome] → prot_Q14296 [extracellular] | several | - | FASTK | -
(No207) | pmet_HMR_9577 [cytosol] + 2.80584e-05 prot_Q14296 [extracellular] → ADP [cytosol] + phosphoprotein [cytosol] | several | - | - | -
draw_prot_Q14390 | 23.6612 prot_pool [peroxisome] → prot_Q14390 [extracellular] | several | - | GGTLC2 | -
(No3) | pmet_HMR_4175 [cytosol] + 2.41546e-07 prot_Q14390 [extracellular] → cys-gly [cytosol] + glutamate [cytosol] | several | - | - | -
(No3) | 2.41546e-07 prot_Q14390 [extracellular] + pmet_HMR_2556 [cytosol] → glutamate [cytosol] + leukotriene D5 [cytosol] | several | - | - | -
(No3) | 2.41546e-07 prot_Q14390 [extracellular] + pmet_HMR_4796 [cytosol] → glutamate [cytosol] + LTD4 [cytosol] | several | - | - | -
(reversible) (No3) | 2.41546e-07 prot_Q14390 [extracellular] + pmet_HMR_2556_REV [cytosol] → H2O [cytosol] + leukotriene C5 [cytosol] | several | - | - | -
draw_prot_Q14442 | 21.0805 prot_pool [peroxisome] → prot_Q14442 [extracellular] | several | - | PIGH | -
(No2) | pmet_HMR_8379 [cytosol] + 0.000298686 prot_Q14442 [extracellular] → N-acetyl-D-glucosaminylphosphatidylinositol [cytosol] + UDP [cytosol] | several | - | - | -
(No2) | 0.000298686 prot_Q14442 [extracellular] + pmet_HMR_7185 [endoplasmic reticulum] → N-acetyl-D-glucosaminylphosphatidylinositol [endoplasmic reticulum] + UDP [endoplasmic reticulum] | several | - | - | -
draw_prot_Q14680 | 74.6413 prot_pool [peroxisome] → prot_Q14680 [extracellular] | several | - | MELK | -
(No209) | pmet_HMR_9577 [cytosol] + 5.05051e-06 prot_Q14680 [extracellular] → ADP [cytosol] + phosphoprotein [cytosol] | several | - | - | -
draw_prot_Q14693 | 98.6634 prot_pool [peroxisome] → prot_Q14693 [extracellular] | several | - | LPIN1 | -
(No4) | pmet_HMR_0746 [cytosol] + 7.84683e-07 prot_Q14693 [extracellular] → Pi [cytosol] + sphinganine [cytosol] | several | - | - | -
(No5) | 7.84683e-07 prot_Q14693 [extracellular] + pmet_HMR_0767 [cytosol] → ceramide pool [cytosol] + Pi [cytosol] | several | - | - | -
(No4) | 7.84683e-07 prot_Q14693 [extracellular] + pmet_HMR_0775 [cytosol] → Pi [cytosol] + sphingosine [cytosol] | several | - | - | -
(No5) | 7.84683e-07 prot_Q14693 [extracellular] + pmet_HMR_0596 [cytosol] → 1,2-diacylglycerol-LD-TAG pool [cytosol] + Pi [cytosol] | several | - | - | -
(No5) | 7.84683e-07 prot_Q14693 [extracellular] + pmet_HMR_0597 [cytosol] → 1,2-diacylglycerol-LD-PC pool [cytosol] + Pi [cytosol] | several | - | - | -
(No5) | 7.84683e-07 prot_Q14693 [extracellular] + pmet_HMR_0598 [cytosol] → 1,2-diacylglycerol-LD-PE pool [cytosol] + Pi [cytosol] | several | - | - | -
(No5) | 7.84683e-07 prot_Q14693 [extracellular] + pmet_HMR_0599 [cytosol] → 1,2-diacylglycerol-LD-PS pool [cytosol] + Pi [cytosol] | several | - | - | -

Subsystem: Transport